mcadre_results (LewisLabUCSD/iCHO3K): Tryptophan metabolism
Organism: Homo sapiens
14 reactions and 17 genes.

reaction | equation | compartment | EC | gene rule | PMID
2OXOADPTm: 2-oxoadipate shuttle (cytosol/mitochondria) | 2-Oxoadipate [cytosol] + 2-Oxoglutarate [mitochondrion] <=> 2-Oxoadipate [mitochondrion] + 2-Oxoglutarate [cytosol] | several | - | SLC25A21 | -
ACACT1r: acetyl-CoA C-acetyltransferase | 2 Acetyl-CoA <=> Acetoacetyl-CoA + CoA | cytosol | 2.3.1.9 | KRT17 | -
ACACT1rm: acetyl-CoA C-acetyltransferase, mitochondrial | 2 Acetyl-CoA <=> Acetoacetyl-CoA + CoA | mitochondrion | - | (HADHA) and (HADHB) or (ACAT1) | -
HACD1m: 3-hydroxyacyl-CoA dehydrogenase (acetoacetyl-CoA) (mitochondria) | Acetoacetyl-CoA + H+ + NADH <=> (S)-3-Hydroxybutanoyl-CoA + NAD+ | mitochondrion | 1.1.1.35 | (HSD17B10) or (HADH) or (HADHA) and (HADHB) | -
ECOAH1m: 3-hydroxyacyl-CoA dehydratase (3-hydroxybutanoyl-CoA) (mitochondria) | (S)-3-Hydroxybutanoyl-CoA <=> Crotonoyl-CoA + H2O | mitochondrion | 4.2.1.150, 4.2.1.17, 4.2.1.55 | (AUH) or (HADHA) and (HADHB) or (ECHS1) | -
GLUTCOADHm: glutaryl-CoA dehydrogenase (mitochondria) | FAD + Glutaryl-CoA + H+ => Crotonoyl-CoA + CO2 + FADH2 | mitochondrion | 1.3.8.6, 1.3.99.7 | (GCDH) or (GCDH) | -
TRPHYDRO2: L-Tryptophan,tetrahydrobiopterin:oxygen oxidoreductase (5-hydroxylating) | O2 + Tetrahydrobiopterin + L-Tryptophan => 5-Hydroxy-L-tryptophan + Tetrahydrobiopterin-4a-carbinolamine | cytosol | - | (TPH1) or (TPH2) | -
5HLTDL: 5-Hydroxy-L-tryptophan decarboxy-lyase | 5-Hydroxy-L-tryptophan + H+ => CO2 + Serotonin | cytosol | 4.1.1.28 | DDC | -
TRPO2: L-Tryptophan:oxygen 2,3-oxidoreductase (decyclizing) | O2 + L-Tryptophan => L-Formylkynurenine | cytosol | 1.13.11.11, 1.13.11.52 | TDO2 | -
FKYNH: N-Formyl-L-kynurenine amidohydrolase | L-Formylkynurenine + H2O => L-Kynurenine + Formate + H+ | cytosol | 3.5.1.9 | - | -
KYN3OX: kynurenine 3-monooxygenase | L-Kynurenine + H+ + NADPH + O2 => H2O + 3-Hydroxy-L-kynurenine + NADP+ | cytosol | 1.14.13.9 | KMO | -
HKYNH: 3-Hydroxy-L-kynurenine hydrolase | H2O + 3-Hydroxy-L-kynurenine => 3-Hydroxyanthranilate + L-Alanine | cytosol | 3.7.1.3 | KYNU | -
3HAO: 3-hydroxyanthranilate 3,4-dioxygenase | 3-Hydroxyanthranilate + O2 => 2-Amino-3-carboxymuconate semialdehyde + H+ | cytosol | 1.13.11.6 | HAAO | -
QUILSYN: Quinolinate Synthase (Eukaryotic) | 2-Amino-3-carboxymuconate semialdehyde => H2O + H+ + Quinolinate | cytosol | - | - | -

Genes: SLC25A21, HAAO, DDC, KRT17, HADHA, HADHB, ACAT1, AUH, ECHS1, GCDH, HSD17B10, HADH, KYNU, KMO, TPH1, TPH2, TDO2